L-tryptophan degradation I (via anthranilate) in an organism or community that the file does not name
Subsystem of Mergem of  translated to metanetx (mergem v1.1.0) (natJimenez/eukaryo_methods), a genome-scale metabolic model of an organism or community that the file does not name. It holds 3 reactions and 6 genes.

1. tryptophan 2,3-dioxygenase (MNXR146592)
   L-tryptophan + oxygen => N-Formyl-L-kynurenine  (cytosol)
   Genes: gp_EGV__NINE____FIVE____NINE____SIX____EIGHT______FOUR____SIX______ONE__ or gp_EGV__NINE____FIVE____TWO____TWO____NINE______FOUR____SIX______ONE__ or gp_EGW__ZERO____EIGHT____NINE____ZERO____EIGHT______FOUR____SIX______ONE__ or gp_EGV__NINE____FIVE____TWO____THREE____ZERO______FOUR____SIX______ONE__

2. kynurenine formamidase (MNXR153574)
   N-Formyl-L-kynurenine + H2O => L-kynurenine + formate + H+  (cytosol)
   Genes: gp_EGV__NINE____SEVEN____EIGHT____NINE____ONE______FOUR____SIX______ONE__

3. L-kynurenine hydrolase (MNXR100946)
   L-kynurenine + H2O => H+ + L-alanine + anthranilate  (cytosol)
   Genes: gp_EGV__NINE____EIGHT____FIVE____SEVEN____FOUR______FOUR____SIX______ONE__